C_acetobutylicum (DriesClose/Validation-PaRMMoSaHN): NAD salvage pathway IV (from nicotinamide riboside)
Organism: an organism or community that the file does not name
3 reactions and 1 gene.

- ATP + Nicotinamide ribonucleotide <=> PPi + NAD in the cytosol. ATP:nicotinamide-nucleotide adenylyltransferase (EC 2.7.7.18), encoded by BCPNCO_06625.
- ATP + Nicotinate D-ribonucleoside => H+ + ADP + Nicotinate ribonucleotide in the cytosol. ATP:beta-D-ribosylnicotinate 5-phosphotransferase (EC 2.7.1.173), no gene assigned.
- ATP + Nicotinate ribonucleotide <=> PPi + Deamido-NAD in the cytosol. ATP:nicotinamide-nucleotide adenylyltransferase (EC 2.7.7.18), encoded by BCPNCO_06625.